Metabolic pathways - Notothenia coriiceps (black rockcod) (part 10 of 11)
KEGG pathway ncc01100
Organism: Notothenia coriiceps (black rockcod) (Eukaryotes > Animals > Fishes > other Teleostei)
Genes are placed on KEGG's reference pathway by orthology. The organism may not use every step.

[Further reactions]
* Deoxycytidine <=> dCMP. ATP + Deoxycytidine <=> ADP + dCMP (R01666, EC 2.7.1.74). Catalysed by deoxycitidine/deoxyadenosine/deoxyguanosine kinase: dck.
* Pyridoxal <=> Pyridoxamine. Pyridoxamine + H2O + Oxygen <=> Pyridoxal + Ammonia + Hydrogen peroxide (R01710, EC 1.4.3.5). Catalysed by pyridoxamine 5'-phosphate oxidase: pnpo.
* Pyridoxal <=> Pyridoxine. Pyridoxine + Oxygen <=> Pyridoxal + Hydrogen peroxide (R01711, EC 1.4.3.5). Catalysed by pyridoxamine 5'-phosphate oxidase: pnpo.
* (R)-S-Lactoylglutathione <=> (R)-Lactate. (R)-S-Lactoylglutathione + H2O <=> Glutathione + (R)-Lactate (R01736, EC 3.1.2.6). Catalysed by hydroxyacylglutathione hydrolase: hagh (104964786).
* D-Sorbitol <=> alpha-D-Glucose. D-Sorbitol + NADP+ <=> alpha-D-Glucose + NADPH + H+ (R01787, EC 1.1.1.21). Catalysed by aldehyde reductase: 104960079.
* Sedoheptulose <=> Sedoheptulose 7-phosphate. ATP + Sedoheptulose <=> ADP + Sedoheptulose 7-phosphate (R01844, EC 2.7.1.14). Catalysed by sedoheptulokinase: shpk (104963929).
* D-Glucosamine <=> D-Glucosamine 6-phosphate. ATP + D-Glucosamine <=> ADP + D-Glucosamine 6-phosphate (R01961, EC 2.7.1.1). Catalysed by hexokinase: hk1, 104947841, 104952050, 104968313.
* Histamine <=> Imidazole-4-acetaldehyde. Histamine + Oxygen + H2O <=> Imidazole-4-acetaldehyde + Ammonia + Hydrogen peroxide (R02150, EC 1.4.3.22). Catalysed by diamine oxidase: aoc1.
* Imidazole-4-acetaldehyde <=> Imidazole-4-acetate. Imidazole-4-acetaldehyde + NAD+ + H2O <=> Imidazole-4-acetate + NADH + H+ (R04065, EC 1.2.1.3). Catalysed by aldehyde dehydrogenase (NAD+): 104944191, 104957501, 104957502, aldh3a2b, 104960140; aldehyde dehydrogenase family 9 member A1: 104949684, aldh9a1; aldehyde dehydrogenase family 7 member A1: aldh7a1.
* Histamine <=> N-Methylhistamine. S-Adenosyl-L-methionine + Histamine <=> S-Adenosyl-L-homocysteine + N-Methylhistamine (R02155, EC 2.1.1.8). Catalysed by histamine N-methyltransferase: hnmt (104965736).
* N-Methylhistamine <=> Methylimidazole acetaldehyde. N-Methylhistamine + H2O + Oxygen <=> Methylimidazole acetaldehyde + Ammonia + Hydrogen peroxide (R04674, EC 1.4.3.22, 1.4.3.4). Catalysed by monoamine oxidase: 104941588, 104948919; diamine oxidase: aoc1.
* Methylimidazole acetaldehyde <=> Methylimidazoleacetic acid. Methylimidazole acetaldehyde + NAD+ + H2O <=> Methylimidazoleacetic acid + NADH + H+ (R04996, EC 1.2.1.5). Catalysed by aldehyde dehydrogenase (NAD(P)+): aldh3b4, aldh3b1.
* 5alpha-Pregnane-3,20-dione <=> Progesterone. 5alpha-Pregnane-3,20-dione + NADP+ <=> Progesterone + NADPH + H+ (R02208, EC 1.3.1.22). Catalysed by 3-oxo-5-alpha-steroid 4-dehydrogenase 1: srd5a1; 3-oxo-5-alpha-steroid 4-dehydrogenase 3 / polyprenol reductase: srd5a3.
* Prostaglandin H2 <=> Prostaglandin G2. Prostaglandin H2 + Acceptor + H2O <=> Prostaglandin G2 + Reduced acceptor (R00073, EC 1.14.99.1). Catalysed by prostaglandin-endoperoxide synthase 1: 104951901; prostaglandin-endoperoxide synthase 2: ptgs2b (104955130).
* Prostaglandin G2 <=> Arachidonate. Arachidonate + 2 Oxygen <=> Prostaglandin G2 (R01590, EC 1.14.99.1). Catalysed by prostaglandin-endoperoxide synthase 1: 104951901; prostaglandin-endoperoxide synthase 2: ptgs2b.
* Arachidonate <=> Phosphatidylcholine. Phosphatidylcholine + H2O <=> 1-Acyl-sn-glycero-3-phosphocholine + Arachidonate (R01317, EC 3.1.1.4). Catalysed by secretory phospholipase A2: 104953273, proca1; phospholipase B1, membrane-associated: 104958255, plb1; cytosolic phospholipase A2: pla2g4a.
* Arachidonate <=> 12(S)-HPETE. Arachidonate + Oxygen <=> 12(S)-HPETE (R01596, EC 1.13.11.31). Catalysed by arachidonate 12-lipoxygenase: alox12 (104948188).
* 12(S)-HPETE <=> Hepoxilin A3 (R07039, EC 5.4.4.7). Catalysed by hydroperoxy icosatetraenoate dehydratase/isomerase: b3gntl1 (104965473).
* 12(S)-HPETE <=> Hepoxilin B3 (R07040, EC 5.4.4.7). Catalysed by hydroperoxy icosatetraenoate dehydratase/isomerase: b3gntl1.
* 14,15-EET <=> 14,15-DHET. 14,15-EET + H2O <=> 14,15-DHET (R07108, EC 3.3.2.10). Catalysed by soluble epoxide hydrolase / lipid-phosphate phosphatase: ephx2.
* 11,12-EET <=> 11,12-DHET. 11,12-EET + H2O <=> 11,12-DHET (R07109, EC 3.3.2.10). Catalysed by soluble epoxide hydrolase / lipid-phosphate phosphatase: ephx2.
* 8,9-EET <=> 8,9-DHET. 8,9-EET + H2O <=> 8,9-DHET (R07110, EC 3.3.2.10). Catalysed by soluble epoxide hydrolase / lipid-phosphate phosphatase: ephx2.
* 5,6-EET <=> 5,6-DHET. 5,6-EET + H2O <=> 5,6-DHET (R07111, EC 3.3.2.10). Catalysed by soluble epoxide hydrolase / lipid-phosphate phosphatase: ephx2.
* Arachidonate <=> 8(S)-HPETE. Arachidonate + Oxygen <=> 8(S)-HPETE (R07053, EC 1.13.11.-). Catalysed by arachidonate 15-lipoxygenase (second type) / 8-lipoxygenase (S-type): 104952601.
* Prostaglandin D2 <=> Prostaglandin H2. Prostaglandin H2 <=> Prostaglandin D2 (R02266, EC 5.3.99.2). Catalysed by prostaglandin-H2 D-isomerase: ptgds (104941618), 104965992.
* Thromboxane A2 <=> Prostaglandin H2. Prostaglandin H2 <=> Thromboxane A2 (R02268, EC 5.3.99.5). Catalysed by thromboxane-A synthase: tbxas1 (104950691).
* Nicotinamide-beta-riboside <=> Nicotinamide. Nicotinamide-beta-riboside + Orthophosphate <=> Nicotinamide + alpha-D-Ribose 1-phosphate (R02294, EC 2.4.2.1). Catalysed by purine-nucleoside phosphorylase: pnp, 104951009, 104951235, 104959946.
* Nicotinamide-beta-riboside <=> Nicotinamide D-ribonucleotide. Nicotinamide D-ribonucleotide + H2O <=> Nicotinamide-beta-riboside + Orthophosphate (R02323, EC 3.1.3.5). Catalysed by 5'-nucleotidase: 104946496, 104949719, 104957953, nt5c2l1, nt5c1ab, nt5c2, 104967381; 5'-nucleotidase: nt5e.
* Nicotinamide D-ribonucleotide <=> NAD+. NAD+ + H2O <=> AMP + Nicotinamide D-ribonucleotide (R00103, EC 3.6.1.22, 3.6.1.9). Catalysed by ectonucleotide pyrophosphatase/phosphodiesterase family member 1/3: 104951554; NAD+ diphosphatase: nudt12.
* Nicotinamide D-ribonucleotide <=> NAD+. ATP + Nicotinamide D-ribonucleotide <=> Diphosphate + NAD+ (R00137, EC 2.7.7.1, 2.7.7.18). Catalysed by nicotinamide mononucleotide adenylyltransferase: 104944512, nmnat1.
* Nicotinamide D-ribonucleotide <=> Nicotinamide. Nicotinamide D-ribonucleotide + Diphosphate <=> Nicotinamide + 5-Phospho-alpha-D-ribose 1-diphosphate (R01271, EC 2.4.2.12). Catalysed by nicotinamide phosphoribosyltransferase: 104942131.
* Nicotinamide-beta-riboside <=> Nicotinamide D-ribonucleotide. ATP + Nicotinamide-beta-riboside <=> ADP + Nicotinamide D-ribonucleotide (R02324, EC 2.7.1.22). Catalysed by nicotinamide/nicotinate riboside kinase: mibp2.
* Bilirubin <=> Bilirubin beta-diglucuronide. 2 UDP-glucuronate + Bilirubin <=> 2 UDP + Bilirubin beta-diglucuronide (R02389, EC 2.4.1.17). Catalysed by glucuronosyltransferase: 104941011, 104950571, 104953400, 104956257, 104958159, 104960206.
* Bilirubin <=> Biliverdin. Bilirubin + NAD+ <=> Biliverdin + NADH + H+ (R02391, EC 1.3.1.24). Catalysed by biliverdin reductase / flavin reductase: blvrb (104965039).
* Bilirubin <=> Biliverdin. Bilirubin + NADP+ <=> Biliverdin + NADPH + H+ (R02393, EC 1.3.1.24). Catalysed by biliverdin reductase / flavin reductase: blvrb.
* Cysteamine <=> Hypotaurine. Cysteamine + Oxygen <=> Hypotaurine (R02467, EC 1.13.11.19). Catalysed by cysteamine dioxygenase: adob (104946380), 104965501.
* Deoxycytidine <=> Deoxyuridine. Deoxycytidine + H2O <=> Deoxyuridine + Ammonia (R02485, EC 3.5.4.5). Catalysed by cytidine deaminase: cdab, 104964810.
* Deoxyuridine <=> dUMP. ATP + Deoxyuridine <=> ADP + dUMP (R02099, EC 2.7.1.21). Catalysed by thymidine kinase: tk1, tk2.
* Deoxyuridine <=> dUMP. dUMP + H2O <=> Deoxyuridine + Orthophosphate (R02102, EC 3.1.3.5, 3.1.3.89). Catalysed by 5'-nucleotidase: 104946496, 104949719, 104957953, nt5c2l1, nt5c1ab, nt5c2, 104967381; 5'-deoxynucleotidase: hddc2; 5'-nucleotidase: nt5e.
* Deoxyuridine <=> Uracil. Deoxyuridine + Orthophosphate <=> Uracil + 2-Deoxy-D-ribose 1-phosphate (R02484, EC 2.4.2.3, 2.4.2.4, 2.4.2.1). Catalysed by uridine phosphorylase: upp2, upp1; thymidine phosphorylase: tymp; purine-nucleoside phosphorylase: pnp, 104951009, 104951235, 104959946.
* (R)-Lactaldehyde <=> Methylglyoxal. (R)-Lactaldehyde + NAD+ <=> Methylglyoxal + NADH + H+ (R02527, EC 1.1.1.79). Catalysed by glyoxylate/hydroxypyruvate reductase: grhpra, grhprb.
* (R)-S-Lactoylglutathione <=> Methylglyoxal. (R)-S-Lactoylglutathione <=> Glutathione + Methylglyoxal (R02530, EC 4.4.1.5). Catalysed by lactoylglutathione lyase: glo1 (104951454).
* Prostaglandin E2 <=> Prostaglandin H2. Prostaglandin H2 <=> Prostaglandin E2 (R02265, EC 5.3.99.3). Catalysed by microsomal prostaglandin-E synthase 1: ptges (104942164); cytosolic prostaglandin-E synthase: ptges3 (104951667), ptges3a (104967534).
* CMP-N-trimethyl-2-aminoethylphosphonate <=> Diacylglyceryl-N-trimethyl-2-aminoethylphosphonate. CMP-N-trimethyl-2-aminoethylphosphonate + 1,2-Diacyl-sn-glycerol <=> CMP + Diacylglyceryl-N-trimethyl-2-aminoethylphosphonate (R04922, EC 2.7.8.2). Catalysed by diacylglycerol cholinephosphotransferase: chpt1; choline/ethanolamine phosphotransferase: cept1b.
* beta-D-Fructose 2,6-bisphosphate <=> beta-D-Fructose 6-phosphate. beta-D-Fructose 2,6-bisphosphate + H2O <=> beta-D-Fructose 6-phosphate + Orthophosphate (R02731, EC 3.1.3.46). Catalysed by 6-phosphofructo-2-kinase / fructose-2,6-biphosphatase 3: pfkfb3 (104955341); fructose-2,6-bisphosphatase: tigarb (104950091).
* 2-Deoxy-D-ribose 1-phosphate <=> 2-Deoxy-D-ribose 5-phosphate (R02749, EC 5.4.2.7). Catalysed by phosphoglucomutase / phosphopentomutase: pgm2.
* 2-Deoxy-D-ribose 5-phosphate <=> D-Glyceraldehyde 3-phosphate. 2-Deoxy-D-ribose 5-phosphate <=> D-Glyceraldehyde 3-phosphate + Acetaldehyde (R01066, EC 4.1.2.4). Catalysed by deoxyribose-phosphate aldolase: dera (104964720).
* 2-Deoxy-D-ribose 5-phosphate <=> Deoxyribose. 2-Deoxy-D-ribose 5-phosphate + ADP <=> Deoxyribose + ATP (R02750, EC 2.7.1.15). Catalysed by ribokinase: rbks.
* (3R)-3-Hydroxyacyl-[acyl-carrier protein] <=> trans-2,3-Dehydroacyl-[acyl-carrier protein]. (3R)-3-Hydroxyacyl-[acyl-carrier protein] <=> trans-2,3-Dehydroacyl-[acyl-carrier protein] + H2O (R10208, EC 4.2.1.-). Catalysed by 3-hydroxyacyl-thioester dehydratase, animal type: 104948461.
* P1,P4-Bis(5'-xanthosyl) tetraphosphate <=> XTP. P1,P4-Bis(5'-xanthosyl) tetraphosphate + H2O <=> XTP + Xanthosine 5'-phosphate (R02805, EC 3.6.1.17). Catalysed by bis(5'-nucleosidyl)-tetraphosphatase: nudt2.
* XTP <=> Xanthosine 5'-phosphate. XTP + H2O <=> Xanthosine 5'-phosphate + Diphosphate (R02720, EC 3.6.1.66). Catalysed by XTP/dITP diphosphohydrolase: itpa.
* 21-Deoxycortisol <=> Cortisol. 21-Deoxycortisol + [Reduced NADPH---hemoprotein reductase] + Oxygen <=> Cortisol + [Oxidized NADPH---hemoprotein reductase] + H2O (R02838, EC 1.14.14.16). Catalysed by steroid 21-monooxygenase: cyp21a2.
* 5-Hydroxyindoleacetaldehyde <=> Serotonin. Serotonin + H2O + Oxygen <=> 5-Hydroxyindoleacetaldehyde + Ammonia + Hydrogen peroxide (R02908, EC 1.4.3.4). Catalysed by monoamine oxidase: 104941588, 104948919.
* Leukotriene A4 <=> 5(S)-HPETE. 5(S)-HPETE <=> Leukotriene A4 + H2O (R03058, EC 1.13.11.34). Catalysed by arachidonate 5-lipoxygenase: alox5a (104946287).
* 5(S)-HPETE <=> Arachidonate. Arachidonate + Oxygen <=> 5(S)-HPETE (R01595, EC 1.13.11.34). Catalysed by arachidonate 5-lipoxygenase: alox5a.
* 5(S)-HPETE <=> 5(S)-HETE. 2 Glutathione + 5(S)-HPETE <=> Glutathione disulfide + 5(S)-HETE + H2O (R07034, EC 1.11.1.12). Catalysed by phospholipid-hydroperoxide glutathione peroxidase: gpx4.
* 3-Mercaptolactate <=> Mercaptopyruvate. 3-Mercaptolactate + NAD+ <=> Mercaptopyruvate + NADH + H+ (R03104, EC 1.1.1.27). Catalysed by L-lactate dehydrogenase: ldha, ldhba, 104964144.
* N-Formyl-L-aspartate <=> L-Aspartate. N-Formyl-L-aspartate + H2O <=> Formate + L-Aspartate (R00526, EC 3.5.1.15). Catalysed by aspartoacylase: aspa.
* 4-Trimethylammoniobutanal <=> 4-Trimethylammoniobutanoate. 4-Trimethylammoniobutanal + NAD+ + H2O <=> 4-Trimethylammoniobutanoate + NADH + H+ (R03283, EC 1.2.1.3, 1.2.1.47). Catalysed by aldehyde dehydrogenase (NAD+): 104944191, 104957501, 104957502, aldh3a2b, 104960140; aldehyde dehydrogenase family 9 member A1: 104949684, aldh9a1; aldehyde dehydrogenase family 7 member A1: aldh7a1.
* 4-Trimethylammoniobutanoate <=> Carnitine. 4-Trimethylammoniobutanoate + 2-Oxoglutarate + Oxygen <=> Carnitine + Succinate + CO2 (R02397, EC 1.14.11.1). Catalysed by gamma-butyrobetaine dioxygenase: bbox1 (104955316).
* Pseudouridine <=> Pseudouridine 5'-phosphate. ATP + Pseudouridine <=> ADP + Pseudouridine 5'-phosphate (R03315, EC 2.7.1.83). Catalysed by pseudouridylate synthase / pseudouridine kinase: 104946800.
* D-myo-Inositol 1,3-bisphosphate <=> Inositol 1-phosphate. D-myo-Inositol 1,3-bisphosphate + H2O <=> Inositol 1-phosphate + Orthophosphate (R03330, EC 3.1.3.64). Catalysed by myotubularin: mtm1.
* Protein lysine <=> Procollagen 5-hydroxy-L-lysine. Protein lysine + 2-Oxoglutarate + Oxygen <=> Procollagen 5-hydroxy-L-lysine + Succinate + CO2 (R03376, EC 1.14.11.4). Catalysed by procollagen-lysine,2-oxoglutarate 5-dioxygenase 1: plod1a (104967336).
* Procollagen 5-hydroxy-L-lysine <=> 5-(D-Galactosyloxy)-L-lysine-procollagen. UDP-alpha-D-galactose + Procollagen 5-hydroxy-L-lysine <=> UDP + 5-(D-Galactosyloxy)-L-lysine-procollagen (R03380, EC 2.4.1.50). Catalysed by collagen beta-1,O-galactosyltransferase: colgalt1a (104952504), 104962415, cercam (104968177).
* L-Hydroxylysine <=> 5-Phosphooxy-L-lysine. GTP + L-Hydroxylysine <=> GDP + 5-Phosphooxy-L-lysine (R03378, EC 2.7.1.81). Catalysed by hydroxylysine kinase: hykk (104941681).
* 5-Phosphooxy-L-lysine <=> L-2-Aminoadipate 6-semialdehyde. 5-Phosphooxy-L-lysine + H2O <=> L-2-Aminoadipate 6-semialdehyde + Ammonia + Orthophosphate (R10270, EC 4.2.3.134). Catalysed by 5-phosphonooxy-L-lysine phospho-lyase: phykpl (104954680).
* 1-(1-Alkenyl)-sn-glycero-3-phosphoethanolamine <=> sn-Glycero-3-phosphoethanolamine. 1-(1-Alkenyl)-sn-glycero-3-phosphoethanolamine + H2O <=> Aldehyde + sn-Glycero-3-phosphoethanolamine (R03415, EC 3.3.2.2). Catalysed by alkenylglycerophosphocholine hydrolase: tmem86b (104942715), tmem86a (104952925).
* N6,N6,N6-Trimethyl-L-lysine <=> (3S)-3-Hydroxy-N6,N6,N6-trimethyl-L-lysine. N6,N6,N6-Trimethyl-L-lysine + 2-Oxoglutarate + Oxygen <=> (3S)-3-Hydroxy-N6,N6,N6-trimethyl-L-lysine + Succinate + CO2 (R03451, EC 1.14.11.8). Catalysed by trimethyllysine dioxygenase: 104948915.
* 1D-myo-Inositol 3,4,5,6-tetrakisphosphate <=> 1D-myo-Inositol 1,3,4,5,6-pentakisphosphate. ATP + 1D-myo-Inositol 3,4,5,6-tetrakisphosphate <=> ADP + 1D-myo-Inositol 1,3,4,5,6-pentakisphosphate (R03479, EC 2.7.1.134). Catalysed by inositol-1,3,4-trisphosphate 5/6-kinase / inositol-tetrakisphosphate 1-kinase: itpk1b, 104945354.
* Phylloquinone <=> Vitamin K1 epoxide. Phylloquinone + Oxidized dithiothreitol + H2O <=> Vitamin K1 epoxide + Dithiothreitol (R03511, EC 1.17.4.4). Catalysed by vitamin-K-epoxide reductase (warfarin-sensitive): vkorc1l1 (104956341), vkorc1 (104967444).
* Vitamin K1 epoxide <=> Phylloquinol. Gla protein + Vitamin K1 epoxide + H2O <=> Gla protein precursor + Phylloquinol + CO2 + Oxygen (R05144, EC 4.1.1.90). Catalysed by vitamin K-dependent gamma-carboxylase: ggcx (104944448).
* L-Selenocysteine <=> L-Alanine + Hydrogen selenide. L-Selenocysteine + Reduced acceptor <=> Hydrogen selenide + L-Alanine + Acceptor (R03599, EC 4.4.1.16). Catalysed by selenocysteine lyase: scly (104962252).
* Hydrogen selenide <=> Selenophosphoric acid. ATP + Hydrogen selenide + H2O <=> AMP + Selenophosphoric acid + Orthophosphate (R03595, EC 2.7.9.3). Catalysed by selenide, water dikinase: sephs1 (104941361).
* Selenophosphoric acid <=> L-Selenocysteinyl-tRNA(Sec). O-Phosphoseryl-tRNA(Sec) + Selenophosphoric acid + H2O <=> L-Selenocysteinyl-tRNA(Sec) + 2 Orthophosphate (R08224, EC 2.9.1.2). Catalysed by O-phospho-L-seryl-tRNASec:L-selenocysteinyl-tRNA synthase: sepsecs (104966101).
* Linoleate <=> Phosphatidylcholine. Phosphatidylcholine + H2O <=> 1-Acyl-sn-glycero-3-phosphocholine + Linoleate (R07064, EC 3.1.1.4). Catalysed by secretory phospholipase A2: 104953273, proca1; phospholipase B1, membrane-associated: 104958255, plb1; cytosolic phospholipase A2: pla2g4a.
* Glutaminyl-tRNA <=> L-Glutamine. ATP + L-Glutamine + tRNA(Gln) <=> AMP + Diphosphate + Glutaminyl-tRNA (R03652, EC 6.1.1.18). Catalysed by glutaminyl-tRNA synthetase: qars1 (104953762).
* L-Dopachrome <=> 5,6-Dihydroxyindole-2-carboxylate (R03673, EC 5.3.3.12). Catalysed by dopachrome tautomerase: dct (104947502).
* 5,6-Dihydroxyindole-2-carboxylate <=> 5,6-Indolequinone-2-carboxylic acid. 2 5,6-Dihydroxyindole-2-carboxylate + Oxygen <=> 2 5,6-Indolequinone-2-carboxylic acid + 2 H2O (R08965, EC 1.14.18.-). Catalysed by tyrosinase-related protein 1: tyrp1 (104943247), tyrp1b (104960336).
* 5,6-Dihydroxyindole <=> Indole-5,6-quinone. 2 5,6-Dihydroxyindole + Oxygen <=> 2 Indole-5,6-quinone + 2 H2O (R04884, EC 1.14.18.1). Catalysed by tyrosinase: tyr.
* 2-Dehydro-3-deoxy-L-fuconate <=> L-Fuconate. L-Fuconate <=> 2-Dehydro-3-deoxy-L-fuconate + H2O (R03688, EC 4.2.1.68). Catalysed by L-fuconate dehydratase: enosf1 (104961609).
* Aminoacetone <=> Methylglyoxal. Aminoacetone + H2O + Oxygen <=> Methylglyoxal + Ammonia + Hydrogen peroxide (R02529, EC 1.4.3.21, 1.4.3.4). Catalysed by monoamine oxidase: 104941588, 104948919; primary-amine oxidase: aoc2.
* Linoleoyl-CoA <=> gamma-Linolenoyl-CoA. Linoleoyl-CoA + 2 Ferrocytochrome b5 + Oxygen + 2 H+ <=> gamma-Linolenoyl-CoA + 2 Ferricytochrome b5 + 2 H2O (R03814, EC 1.14.19.3). Catalysed by acyl-CoA 6-desaturase (Delta-6 desaturase): fads2 (104956187).
* Tryparedoxin <=> Tryparedoxin disulfide. 2'-Deoxyribonucleoside diphosphate + Tryparedoxin disulfide + H2O <=> Ribonucleoside diphosphate + Tryparedoxin (R08363, EC 1.17.4.1). Catalysed by ribonucleoside-diphosphate reductase subunit M1: 104954681, 104966767; ribonucleoside-diphosphate reductase subunit M2: rrm2b.
* Protein lysine <=> Protein N6-methyl-L-lysine. Protein lysine + S-Adenosyl-L-methionine <=> Protein N6-methyl-L-lysine + S-Adenosyl-L-homocysteine (R03875, EC 2.1.1.354, 2.1.1.355, 2.1.1.356, 2.1.1.357, 2.1.1.359, 2.1.1.360, 2.1.1.361, 2.1.1.367, 2.1.1.370, 2.1.1.371, 2.1.1.60). Catalysed by [histone H3]-lysine9 N-methyltransferase (ecotropic virus integration site 1 protein): mecom (104952759); [histone H3]-lysine4 N-trimethyltransferase ASH1L: ash1l (104942643), ash1l (104958848); [histone H3]-lysine4 N-trimethyltransferase MLL2: kmt2d (104956939); [histone H3]-lysine4 N-trimethyltransferase MLL3: kmt2cb (104957667); [histone H3]-lysine4 N-trimethyltransferase MLL5: kmt2e (104950113); [histone H3]-lysine9 N-trimethyltransferase SUV39H: suv39h1a (104953540); [histone H3]-lysine9 N-trimethyltransferase EHMT: ehmt1b (104944159), ehmt2 (104964983); [histone H3]-lysine4 N-trimethyltransferase SETD1: setd1ba (104953386); [histone H3]-lysine36 N-trimethyltransferase: setd2 (104948745), 104957630; [histone H3]-lysine4 N-dimethyltransferase / [histone H3]-lysine27 N-dimethyltransferase: nsd3 (104951617); [histone H3]-lysine4/36 N-trimethyltransferase SMYD: smyd2a (104942205), smyd2 (104955030), smyd3 (104955590), smyd1b (104966529); [histone H3]-lysine79 N-trimethyltransferase: 104968234; [histone H4]-lysine20 N-methyltransferase SETD8: kmt5aa (104947636), kmt5ab (104962306); [histone H3]-lysine27 N-trimethyltransferase EZH2: ezh2 (104940789); [histone H3]-lysine9 N-trimethyltransferase PRDM2: prdm2b (104951536), prdm2a (104955184); [histone H3]-lysine36 N-dimethyltransferase SETMAR: setmar (104943860); [histone H3]-lysine4 N-trimethyltransferase MLL4: 104960690, kmt2bb (104961389); [histone H3]-lysine27 N-trimethyltransferase EZH1: ezh1 (104944052); calmodulin-lysine N-methyltransferase: 104945065; [histone H3]-lysine4 N-trimethyltransferase PRDM7/9: 104945047; [histone H3]-lysine9 N-methyltransferase: prdm16 (104948658).
* Protein N6-methyl-L-lysine <=> Protein N6,N6-dimethyl-L-lysine. S-Adenosyl-L-methionine + Protein N6-methyl-L-lysine <=> S-Adenosyl-L-homocysteine + Protein N6,N6-dimethyl-L-lysine (R04866, EC 2.1.1.354, 2.1.1.355, 2.1.1.356, 2.1.1.357, 2.1.1.359, 2.1.1.360, 2.1.1.362, 2.1.1.370, 2.1.1.371, 2.1.1.60). Catalysed by [histone H3]-lysine4 N-trimethyltransferase ASH1L: ash1l; [histone H3]-lysine4 N-trimethyltransferase MLL2: kmt2d; [histone H3]-lysine4 N-trimethyltransferase MLL3: kmt2cb; [histone H3]-lysine4 N-trimethyltransferase MLL5: kmt2e; [histone H3]-lysine9 N-trimethyltransferase SUV39H: suv39h1a; [histone H3]-lysine9 N-trimethyltransferase EHMT: ehmt1b, ehmt2; [histone H3]-lysine4 N-trimethyltransferase SETD1: setd1ba; [histone H3]-lysine36 N-trimethyltransferase: setd2, 104957630; [histone H3]-lysine4 N-dimethyltransferase / [histone H3]-lysine27 N-dimethyltransferase: nsd3; [histone H3]-lysine4/36 N-trimethyltransferase SMYD: smyd2a, smyd2, smyd3, smyd1b; [histone H3]-lysine79 N-trimethyltransferase: 104968234; [histone H4]-N-methyl-L-lysine20 N-methyltransferase: kmt5b (104958752); [histone H3]-lysine27 N-trimethyltransferase EZH2: ezh2; [histone H3]-lysine9 N-trimethyltransferase PRDM2: prdm2b, prdm2a; [histone H3]-lysine36 N-dimethyltransferase SETMAR: setmar; [histone H3]-lysine4 N-trimethyltransferase MLL4: 104960690, kmt2bb; [histone H3]-lysine27 N-trimethyltransferase EZH1: ezh1; calmodulin-lysine N-methyltransferase: 104945065; [histone H3]-lysine4 N-trimethyltransferase PRDM7/9: 104945047.
* Protein N6,N6-dimethyl-L-lysine <=> Protein N6,N6,N6-trimethyl-L-lysine. S-Adenosyl-L-methionine + Protein N6,N6-dimethyl-L-lysine <=> S-Adenosyl-L-homocysteine + Protein N6,N6,N6-trimethyl-L-lysine (R04867, EC 2.1.1.354, 2.1.1.355, 2.1.1.356, 2.1.1.359, 2.1.1.360, 2.1.1.366, 2.1.1.60). Catalysed by [histone H3]-lysine4 N-trimethyltransferase ASH1L: ash1l; [histone H3]-lysine4 N-trimethyltransferase MLL2: kmt2d; [histone H3]-lysine4 N-trimethyltransferase MLL3: kmt2cb; [histone H3]-lysine4 N-trimethyltransferase MLL5: kmt2e; [histone H3]-lysine9 N-trimethyltransferase SUV39H: suv39h1a; [histone H3]-lysine9 N-trimethyltransferase EHMT: ehmt1b, ehmt2; [histone H3]-N6,N6-dimethyl-lysine9 N-methyltransferase: setdb1b (104944919); [histone H3]-lysine4 N-trimethyltransferase SETD1: setd1ba; [histone H3]-lysine36 N-trimethyltransferase: setd2, 104957630; [histone H3]-lysine4 N-dimethyltransferase / [histone H3]-lysine27 N-dimethyltransferase: nsd3; [histone H3]-lysine4/36 N-trimethyltransferase SMYD: smyd2a, smyd2, smyd3, smyd1b; [histone H3]-lysine79 N-trimethyltransferase: 104968234; [histone H3]-lysine27 N-trimethyltransferase EZH2: ezh2; [histone H3]-lysine9 N-trimethyltransferase PRDM2: prdm2b, prdm2a; [histone H3]-lysine4 N-trimethyltransferase MLL4: 104960690, kmt2bb; [histone H3]-lysine27 N-trimethyltransferase EZH1: ezh1; calmodulin-lysine N-methyltransferase: 104945065; [histone H3]-lysine4 N-trimethyltransferase PRDM7/9: 104945047.
* Glutaminyl-tRNA <=> L-Glutamyl-tRNA(Gln). Glutaminyl-tRNA + L-Glutamate + Orthophosphate + ADP <=> L-Glutamyl-tRNA(Gln) + L-Glutamine + ATP + H2O (R03905, EC 6.3.5.7). Catalysed by aspartyl-tRNA(Asn)/glutamyl-tRNA(Gln) amidotransferase subunit A: qrsl1 (104942762); aspartyl-tRNA(Asn)/glutamyl-tRNA(Gln) amidotransferase subunit B: gatb (104963070); aspartyl-tRNA(Asn)/glutamyl-tRNA(Gln) amidotransferase subunit C: gatc (104942800).
* Chondroitin <=> Dermatan (R04104, EC 5.1.3.19). Catalysed by chondroitin-glucuronate 5-epimerase: dse (104949999), dsel (104960421).
* 3-Hydroxyisovaleryl-CoA <=> 3-Methylcrotonyl-CoA. 3-Hydroxyisovaleryl-CoA <=> 3-Methylcrotonyl-CoA + H2O (R04137, EC 4.2.1.17). Catalysed by enoyl-CoA hydratase: echs1; enoyl-CoA hydratase / 3-hydroxyacyl-CoA dehydrogenase / 3,2-trans-enoyl-CoA isomerase: ehhadh; enoyl-CoA hydratase / long-chain 3-hydroxyacyl-CoA dehydrogenase: hadhab.
* 2-Acyl-1-alkyl-sn-glycero-3-phosphate <=> 1-Alkyl-2-acylglycerol. 2-Acyl-1-alkyl-sn-glycero-3-phosphate + H2O <=> 1-Alkyl-2-acylglycerol + Orthophosphate (R04162, EC 3.1.3.4). Catalysed by phospholipid phosphatase: 104945627, 104961489, plpp2a.
* Globoside <=> alpha-D-Galactosyl-(1->4)-beta-D-galactosyl-(1->4)-beta-D-glucosyl-(1<->1)-ceramide. alpha-D-Galactosyl-(1->4)-beta-D-galactosyl-(1->4)-beta-D-glucosyl-(1<->1)-ceramide + N-Acetyl-D-galactosamine <=> Globoside + H2O (R04184, EC 3.2.1.52). Catalysed by hexosaminidase: hexb, hexa.
* alpha-D-Galactosyl-(1->4)-beta-D-galactosyl-(1->4)-beta-D-glucosyl-(1<->1)-ceramide <=> Lactosylceramide. alpha-D-Galactosyl-(1->4)-beta-D-galactosyl-(1->4)-beta-D-glucosyl-(1<->1)-ceramide + H2O <=> D-Galactose + Lactosylceramide (R03618, EC 3.2.1.22). Catalysed by alpha-galactosidase: gla.
* (2S,3S)-3-Hydroxy-2-methylbutanoyl-CoA <=> 2-Methylacetoacetyl-CoA. (2S,3S)-3-Hydroxy-2-methylbutanoyl-CoA + NAD+ <=> 2-Methylacetoacetyl-CoA + NADH + H+ (R04203, EC 1.1.1.35). Catalysed by 3-hydroxyacyl-CoA dehydrogenase: hadh; enoyl-CoA hydratase / 3-hydroxyacyl-CoA dehydrogenase / 3,2-trans-enoyl-CoA isomerase: ehhadh.
* (2S,3S)-3-Hydroxy-2-methylbutanoyl-CoA <=> 2-Methylbut-2-enoyl-CoA. (2S,3S)-3-Hydroxy-2-methylbutanoyl-CoA <=> 2-Methylbut-2-enoyl-CoA + H2O (R04204, EC 4.2.1.17). Catalysed by enoyl-CoA hydratase: echs1; enoyl-CoA hydratase / 3-hydroxyacyl-CoA dehydrogenase / 3,2-trans-enoyl-CoA isomerase: ehhadh; enoyl-CoA hydratase / long-chain 3-hydroxyacyl-CoA dehydrogenase: hadhab.
* 2-Methylbut-2-enoyl-CoA <=> (S)-2-Methylbutanoyl-CoA. (S)-2-Methylbutanoyl-CoA + Acceptor <=> 2-Methylbut-2-enoyl-CoA + Reduced acceptor (R03172, EC 1.3.8.1, 1.3.8.5, 1.3.8.7). Catalysed by butyryl-CoA dehydrogenase: acads; acyl-CoA dehydrogenase: acadm; short-chain 2-methylacyl-CoA dehydrogenase: acadsb.
* 2-Aminoethylphosphonate <=> CMP-2-aminoethylphosphonate. CTP + 2-Aminoethylphosphonate <=> Diphosphate + CMP-2-aminoethylphosphonate (R04247, EC 2.7.7.14). Catalysed by ethanolamine-phosphate cytidylyltransferase: 104950040.
* CMP-2-aminoethylphosphonate <=> Diacylglyceryl-2-aminoethylphosphonate. CMP-2-aminoethylphosphonate + 1,2-Diacyl-sn-glycerol <=> CMP + Diacylglyceryl-2-aminoethylphosphonate (R04920, EC 2.7.8.1). Catalysed by ethanolaminephosphotransferase: selenoi; choline/ethanolamine phosphotransferase: cept1b.
* trans-3-Hydroxy-L-proline <=> 1-Pyrroline-2-carboxylate. trans-3-Hydroxy-L-proline <=> 1-Pyrroline-2-carboxylate + H2O (R04374, EC 4.2.1.77). Catalysed by trans-L-3-hydroxyproline dehydratase: l3hypdh (104951072).
* 1-(1-Alkenyl)-sn-glycero-3-phosphoethanolamine <=> O-1-Alk-1-enyl-2-acyl-sn-glycero-3-phosphoethanolamine. Acyl-CoA + 1-(1-Alkenyl)-sn-glycero-3-phosphoethanolamine <=> CoA + O-1-Alk-1-enyl-2-acyl-sn-glycero-3-phosphoethanolamine (R04413, EC 2.3.1.121). Catalysed by lysophospholipid acyltransferase: lpcat4.
* O-1-Alk-1-enyl-2-acyl-sn-glycero-3-phosphoethanolamine <=> 1-Alkenyl-2-acylglycerol. O-1-Alk-1-enyl-2-acyl-sn-glycero-3-phosphoethanolamine + CMP <=> 1-Alkenyl-2-acylglycerol + CDP-ethanolamine (R07384, EC 2.7.8.1). Catalysed by ethanolaminephosphotransferase: selenoi; choline/ethanolamine phosphotransferase: cept1b.
* O-1-Alk-1-enyl-2-acyl-sn-glycero-3-phosphoethanolamine <=> 2-Acyl-1-(1-alkenyl)-sn-glycero-3-phosphate. O-1-Alk-1-enyl-2-acyl-sn-glycero-3-phosphoethanolamine + H2O <=> 2-Acyl-1-(1-alkenyl)-sn-glycero-3-phosphate + Ethanolamine (R07385, EC 3.1.4.4). Catalysed by phospholipase D1/2: 104942354, 104942356, pld1; phospholipase D3/4: pld7, pld4, 104956292.
* Phosphatidylinositol-3,4,5-trisphosphate <=> 1-Phosphatidyl-D-myo-inositol 4,5-bisphosphate. Phosphatidylinositol-3,4,5-trisphosphate + H2O <=> 1-Phosphatidyl-D-myo-inositol 4,5-bisphosphate + Orthophosphate (R04513, EC 3.1.3.67). Catalysed by phosphatidylinositol-3,4,5-trisphosphate 3-phosphatase and dual-specificity protein phosphatase PTEN: ptena.
* Phosphatidylinositol-3,4,5-trisphosphate <=> 1-Phosphatidyl-D-myo-inositol 4,5-bisphosphate. ATP + 1-Phosphatidyl-D-myo-inositol 4,5-bisphosphate <=> ADP + Phosphatidylinositol-3,4,5-trisphosphate (R04545, EC 2.7.1.153). Catalysed by phosphatidylinositol-4,5-bisphosphate 3-kinase catalytic subunit alpha/beta/delta: 104956376, pik3ca (104960975), 104967189; phosphatidylinositol-4,5-bisphosphate 3-kinase catalytic subunit gamma: 104952370, pik3cg (104967044), 104967097.
* D-Galactosyl-N-acetyl-D-galactosaminyl-(N-acetylneuraminyl)-D-galactosyl-D-glucosylceramide <=> N-Acetyl-D-galactosaminyl-(N-acetylneuraminyl)-D-galactosyl-D-glucosylceramide. D-Galactosyl-N-acetyl-D-galactosaminyl-(N-acetylneuraminyl)-D-galactosyl-D-glucosylceramide + H2O <=> N-Acetyl-D-galactosaminyl-(N-acetylneuraminyl)-D-galactosyl-D-glucosylceramide + D-Galactose (R04633, EC 3.2.1.23). Catalysed by beta-galactosidase: 104941429.
* N-Acetyl-D-galactosaminyl-(N-acetylneuraminyl)-D-galactosyl-D-glucosylceramide <=> GM3. N-Acetyl-D-galactosaminyl-(N-acetylneuraminyl)-D-galactosyl-D-glucosylceramide + H2O <=> GM3 + N-Acetyl-D-galactosamine (R04586, EC 3.2.1.52). Catalysed by hexosaminidase: hexb, hexa.
* GM3 <=> Lactosylceramide. Lactosylceramide + N-Acetylneuraminate <=> GM3 + H2O (R03491, EC 3.2.1.18). Catalysed by sialidase-1: neu1.
* 17alpha,21-Dihydroxy-5beta-pregnane-3,11,20-trione <=> Cortisone. 17alpha,21-Dihydroxy-5beta-pregnane-3,11,20-trione + NADP+ <=> Cortisone + NADPH + H+ (R02893, EC 1.3.1.3). Catalysed by 3-oxo-5-beta-steroid 4-dehydrogenase: 104955509, 104966316.
* Dihydrocortisol <=> Cortisol. Dihydrocortisol + NADP+ <=> Cortisol + NADPH + H+ (R02841, EC 1.3.1.3). Catalysed by 3-oxo-5-beta-steroid 4-dehydrogenase: 104955509, 104966316.
* 21-Deoxycortisol <=> 11beta-Hydroxyprogesterone. 21-Deoxycortisol + [Oxidized NADPH---hemoprotein reductase] + H2O <=> 11beta-Hydroxyprogesterone + [Reduced NADPH---hemoprotein reductase] + Oxygen (R04852, EC 1.14.14.19). Catalysed by steroid 17alpha-monooxygenase / 17alpha-hydroxyprogesterone deacetylase: cyp17a1.
* 5-Hydroxyindoleacetaldehyde <=> 5-Hydroxyindoleacetate. 5-Hydroxyindoleacetaldehyde + NAD+ + H2O <=> 5-Hydroxyindoleacetate + H+ + NADH (R04903, EC 1.2.1.3). Catalysed by aldehyde dehydrogenase (NAD+): 104944191, 104957501, 104957502, aldh3a2b, 104960140; aldehyde dehydrogenase family 9 member A1: 104949684, aldh9a1; aldehyde dehydrogenase family 7 member A1: aldh7a1.
* 5-Hydroxykynurenamine <=> 4,6-Dihydroxyquinoline. 5-Hydroxykynurenamine + H2O + Oxygen <=> 4,6-Dihydroxyquinoline + Ammonia + Hydrogen peroxide + H2O (R04908, EC 1.4.3.4). Catalysed by monoamine oxidase: 104941588, 104948919.
